One subsystem of Mergem of Model Exported from COBRA Toolbox translated to bigg (mergem v1.1.0) (felipeg210303/GEMcompare), a genome-scale metabolic model of an organism or community that the file does not name: 11 reactions and 13 genes.
The model file names no subsystems; reactions are grouped by the subsystem or pathway that their identifiers have in BiGG, VMH, KEGG or MetaCyc, so a group may be only a fragment of its pathway.

1. 4 amino 4 deoxychorismate synthase, EC 2.6.1.85
   Chorismate + L_Glutamine -> 4 amino 4 deoxychorismate + L_Glutamate  (cytoplasm)
   Genes: BG10137 and BG10138

2. dihydrofolate synthase, EC 6.3.2.12, 6.3.2.17
   ATP + Dihydropteroate + L_Glutamate -> ADP + 7 8 Dihydrofolate + H + Phosphate  (cytoplasm)
   Genes: BG10322

3. aspartate 1 decarboxylase, EC 4.1.1.11, 4.1.1.15
   L_Aspartate + H -> beta_Alanine + CO2  (cytoplasm)
   Genes: BG11493

4. 3 4 Dihydroxy 2 butanone 4 phosphate synthase, EC 4.1.99.12
   D Ribulose 5 phosphate -> 3 4 dihydroxy 2 butanone 4 phosphate + Formate + H  (cytoplasm)
   Genes: BG10520

5. glutamyl tRNA reductase, EC 1.2.1.70
   L Glutamyl tRNA Glu + H + Nicotinamide adenine dinucleotide phosphate reduced -> L Glutamate 1 semialdehyde + NADP+ + tRNA Glu  (cytoplasm)
   Genes: BG10340

6. isochorismate synthase, EC 5.4.4.2
   Chorismate <-> Isochorismate  (cytoplasm)
   Genes: BG10682 or BG11242

7. Nicotinamide ribonucleotide phosphohydrolase, EC 3.1.3.-, 3.1.3.5
   H2O + NMN <-> Phosphate + N_Ribosylnicotinamide  (cytoplasm)

8. nicotinamide nucleotide adenylyltransferase, EC 2.7.7.1, 2.7.7.18
   ATP + H + NMN <-> NAD+ + Diphosphate  (cytoplasm)
   Genes: BG11638

9. pantothenate kinase, EC 2.7.1.33
   ATP + R Pantothenate -> D 4 Phosphopantothenate + ADP + H  (cytoplasm)
   Genes: BG11748

10. quinolinate synthase, EC 2.5.1.72
   Dihydroxyacetone_phosphate + Iminoaspartate -> 2 H2O + Phosphate + Quinolinate  (cytoplasm)
   Genes: BG12629

11. riboflavin synthase, EC 2.5.1.9
   2 6 7 Dimethyl 8 1 D ribityl lumazine -> 4 1 D Ribitylamino 5 aminouracil + Riboflavin  (cytoplasm)
   Genes: BG10519 and BG10521

Subsystem: Cofactor and Prosthetic Group Biosynthesis